One subsystem of ecModel_batch (SysBioChalmers/EnzymeConstrained_humanModels), a genome-scale metabolic model of Homo sapiens: 98 reactions and 40 genes.

1. (No1)
   1-pyrroline-5-carboxylate [mitochondria] + 2 H2O [mitochondria] + NAD+ [mitochondria] + 2.3148e-05 prot_P30038 [extracellular] -> glutamate [mitochondria] + H+ [mitochondria] + NADH [mitochondria]
   Genes: ALDH4A1

2. (reversible) (arm)
   glutamate + H2O + NAD+ -> pmet_HMR_3802_REV  (mitochondria)
   Genes: GLUD1 or GLUD2

3. (reversible) (No1)
   3.3467e-06 prot_P00367 [extracellular] + pmet_HMR_3802_REV [mitochondria] -> AKG [mitochondria] + 2 H+ [mitochondria] + NADH [mitochondria] + NH3 [mitochondria]
   Genes: GLUD1

4. (arm)
   AKG + 2 H+ + NADH + NH3 -> pmet_HMR_3802  (mitochondria)
   Genes: GLUD1 or GLUD2

5. (No1)
   pmet_HMR_3802 [mitochondria] + 2.1368e-06 prot_P00367 [extracellular] -> glutamate [mitochondria] + H2O [mitochondria] + NAD+ [mitochondria]
   Genes: GLUD1

6. (reversible) (arm)
   glutamate + H2O + NADP+ -> pmet_HMR_3804_REV  (mitochondria)
   Genes: GLUD1 or GLUD2

7. (reversible) (No1)
   6.9514e-07 prot_P00367 [extracellular] + pmet_HMR_3804_REV [mitochondria] -> AKG [mitochondria] + 2 H+ [mitochondria] + NADPH [mitochondria] + NH3 [mitochondria]
   Genes: GLUD1

8. (arm)
   AKG + 2 H+ + NADPH + NH3 -> pmet_HMR_3804  (mitochondria)
   Genes: GLUD1 or GLUD2

9. (No1)
   7.1685e-07 prot_P00367 [extracellular] + pmet_HMR_3804 [mitochondria] -> glutamate [mitochondria] + H2O [mitochondria] + NADP+ [mitochondria]
   Genes: GLUD1

10. (reversible) (No1)
   glutamate [mitochondria] + OAA [mitochondria] + 6.3131e-07 prot_P00505 [extracellular] -> AKG [mitochondria] + aspartate [mitochondria]
   Genes: GOT2

11. (No1)
   AKG [mitochondria] + aspartate [mitochondria] + 6.3131e-07 prot_P00505 [extracellular] -> glutamate [mitochondria] + OAA [mitochondria]
   Genes: GOT2

12. (reversible) (No1)
   glutamate [mitochondria] + pyruvate [mitochondria] + 3.215e-05 prot_Q8TD30 [extracellular] -> AKG [mitochondria] + alanine [mitochondria]
   Genes: GPT2

13. (No1)
   3-sulfinoalanine [mitochondria] + AKG [mitochondria] + H+ [mitochondria] + 6.3131e-07 prot_P00505 [extracellular] -> 3-sulfinylpyruvic acid [mitochondria] + glutamate [mitochondria]
   Genes: GOT2

14. (reversible) (No1)
   glutamate [mitochondria] + succinate semialdehyde [mitochondria] + 9.5238e-06 prot_P80404 [extracellular] -> 4-aminobutyrate [mitochondria] + AKG [mitochondria]
   Genes: ABAT

15. (No1)
   4-aminobutyrate [mitochondria] + AKG [mitochondria] + 9.5238e-06 prot_P80404 [extracellular] -> glutamate [mitochondria] + succinate semialdehyde [mitochondria]
   Genes: ABAT

16. Formation of 4-Hydroxy-Butyrate, EC 2.3.1.9
   H+ + NADH + succinate semialdehyde -> NAD+ + 4-Hydroxy-Butyrate  (mitochondria)

17. (No1)
   H2O [mitochondria] + NADP+ [mitochondria] + succinate semialdehyde [mitochondria] + 1.1804e-07 prot_P00338 [extracellular] -> 2 H+ [mitochondria] + NADPH [mitochondria] + succinate [mitochondria]
   Genes: LDHA

18. (arm)
   H2O + NAD+ + succinate semialdehyde -> pmet_HMR_4285  (mitochondria)
   Genes: ALDH5A1 or KIAA0319

19. (No1)
   pmet_HMR_4285 [mitochondria] + 4.0258e-06 prot_P51649 [extracellular] -> 2 H+ [mitochondria] + NADH [mitochondria] + succinate [mitochondria]
   Genes: ALDH5A1

20. (No2)
   pmet_HMR_4285 [mitochondria] + 4.0258e-06 prot_Q5VV43 [extracellular] -> 2 H+ [mitochondria] + NADH [mitochondria] + succinate [mitochondria]
   Genes: KIAA0319

21. (No1)
   AKG [mitochondria] + alanine [mitochondria] + 2.4719e-06 prot_Q8TD30 [extracellular] -> glutamate [mitochondria] + pyruvate [mitochondria]
   Genes: GPT2

22. (arm)
   glutamine + pyruvate -> pmet_HMR_4197  (mitochondria)
   Genes: AADAT or KYAT3

23. (No1)
   pmet_HMR_4197 [mitochondria] + 9.5785e-06 prot_Q8N5Z0 [extracellular] -> 2-oxoglutaramate [mitochondria] + alanine [mitochondria]
   Genes: AADAT

24. (No1)
   2-oxoglutaramate [mitochondria] + H2O [mitochondria] + 1.5873e-05 prot_Q9NQR4 [extracellular] -> AKG [mitochondria] + H+ [mitochondria] + NH3 [mitochondria]
   Genes: NIT2

25. (arm)
   AKG + tyrosine -> pmet_HMR_6780  (mitochondria)
   Genes: GOT2 or TAT

26. (No1)
   6.3131e-07 prot_P00505 [extracellular] + pmet_HMR_6780 [mitochondria] -> 4-hydroxyphenylpyruvate [mitochondria] + glutamate [mitochondria]
   Genes: GOT2

27. (No2)
   pmet_HMR_6780 [mitochondria] + 3.3467e-06 prot_P17735 [extracellular] -> 4-hydroxyphenylpyruvate [mitochondria] + glutamate [mitochondria]
   Genes: TAT

28. (No2)
   pmet_HMR_4197 [mitochondria] + 9.5785e-06 prot_Q6YP21 [extracellular] -> 2-oxoglutaramate [mitochondria] + alanine [mitochondria]
   Genes: KYAT3

29. (No1)
   acetyl-CoA [mitochondria] + aspartate [mitochondria] + 0.039124 prot_Q8N9F0 [extracellular] -> CoA [mitochondria] + H+ [mitochondria] + N-acetyl-L-aspartate [mitochondria]
   Genes: ASPNAT

30. (No2)
   7.1685e-07 prot_P49448 [extracellular] + pmet_HMR_3804 [mitochondria] -> glutamate [mitochondria] + H2O [mitochondria] + NADP+ [mitochondria]
   Genes: GLUD2

31. (reversible) (No2)
   6.9514e-07 prot_P49448 [extracellular] + pmet_HMR_3804_REV [mitochondria] -> AKG [mitochondria] + 2 H+ [mitochondria] + NADPH [mitochondria] + NH3 [mitochondria]
   Genes: GLUD2

32. (No2)
   pmet_HMR_3802 [mitochondria] + 2.1368e-06 prot_P49448 [extracellular] -> glutamate [mitochondria] + H2O [mitochondria] + NAD+ [mitochondria]
   Genes: GLUD2

33. (reversible) (No2)
   3.3467e-06 prot_P49448 [extracellular] + pmet_HMR_3802_REV [mitochondria] -> AKG [mitochondria] + 2 H+ [mitochondria] + NADH [mitochondria] + NH3 [mitochondria]
   Genes: GLUD2

34. (No1)
   GSSG [mitochondria] + H+ [mitochondria] + NADPH [mitochondria] + 1.3228e-06 prot_P00390 [extracellular] -> 2 GSH [mitochondria] + NADP+ [mitochondria]
   Genes: GSR

35. (No1)
   2 ATP [mitochondria] + CO2 [mitochondria] + H2O [mitochondria] + NH3 [mitochondria] + 4.8478e-05 prot_P31327 [extracellular] -> 2 ADP [mitochondria] + carbamoyl-phosphate [mitochondria] + 2 H+ [mitochondria] + Pi [mitochondria]
   Genes: CPS1

36. (No1)
   2 ATP [mitochondria] + HCO3- [mitochondria] + NH3 [mitochondria] + 4.8478e-05 prot_P31327 [extracellular] -> 2 ADP [mitochondria] + carbamoyl-phosphate [mitochondria] + H+ [mitochondria] + Pi [mitochondria]
   Genes: CPS1

37. (No1)
   glutamine [mitochondria] + H2O [mitochondria] + 1.2626e-05 prot_O94925 [extracellular] -> glutamate [mitochondria] + H+ [mitochondria] + NH3 [mitochondria]
   Genes: GLS

38. (No1)
   GSSG [cytosol] + H+ [cytosol] + NADPH [cytosol] + 1.3228e-06 prot_P00390 [extracellular] -> 2 GSH [cytosol] + NADP+ [cytosol]
   Genes: GSR

39. (arm)
   5-oxoproline + GSH -> pmet_HMR_6972  (cytosol)
   Genes: GGCT or GGACT

40. (No1)
   1.5179e-05 prot_O75223 [extracellular] + pmet_HMR_6972 [cytosol] -> gamma-glutamylglutathione [cytosol]
   Genes: GGCT

41. (reversible) (arm)
   gamma-glutamylglutathione -> pmet_HMR_6972_REV  (cytosol)
   Genes: GGCT or GGACT

42. (reversible) (No1)
   1.5179e-05 prot_O75223 [extracellular] + pmet_HMR_6972_REV [cytosol] -> 5-oxoproline [cytosol] + GSH [cytosol]
   Genes: GGCT

43. (arm)
   (S)-2-aminobutanoate + 5-oxoproline -> pmet_HMR_6971  (cytosol)
   Genes: GGCT or GGACT

44. (No1)
   pmet_HMR_6971 [cytosol] + 1.5179e-05 prot_O75223 [extracellular] -> gamma-L-glutamyl-L-alpha-aminobutyrate [cytosol]
   Genes: GGCT

45. (reversible) (arm)
   gamma-L-glutamyl-L-alpha-aminobutyrate -> pmet_HMR_6971_REV  (cytosol)
   Genes: GGCT or GGACT

46. (reversible) (No1)
   1.5179e-05 prot_O75223 [extracellular] + pmet_HMR_6971_REV [cytosol] -> (S)-2-aminobutanoate [cytosol] + 5-oxoproline [cytosol]
   Genes: GGCT

47. (No1)
   (S)-2-aminobutanoate [cytosol] + AKG [cytosol] + 2.4719e-06 prot_P24298 [extracellular] -> 2-oxobutyrate [cytosol] + glutamate [cytosol]
   Genes: GPT

48. (reversible) (No1)
   2-oxobutyrate [cytosol] + glutamate [cytosol] + 2.4719e-06 prot_P24298 [extracellular] -> (S)-2-aminobutanoate [cytosol] + AKG [cytosol]
   Genes: GPT

49. (arm)
   AKG + aspartate -> pmet_HMR_3829  (cytosol)
   Genes: GOT1 or GOT1L1

50. (No1)
   pmet_HMR_3829 [cytosol] + 8.6266e-07 prot_P17174 [extracellular] -> glutamate [cytosol] + OAA [cytosol]
   Genes: GOT1

51. (arm)
   ATP + glutamate + NH3 -> pmet_HMR_3890  (cytosol)
   Genes: GLUL or LGSN

52. (No1)
   pmet_HMR_3890 [cytosol] + 5.2709e-06 prot_P15104 [extracellular] -> ADP [cytosol] + glutamine [cytosol] + Pi [cytosol]
   Genes: GLUL

53. (No1)
   glutamine [cytosol] + H2O [cytosol] + 1.2626e-05 prot_Q9UI32 [extracellular] -> glutamate [cytosol] + H+ [cytosol] + NH3 [cytosol]
   Genes: GLS2

54. (arm)
   glutamate + H+ -> pmet_HMR_4690  (cytosol)
   Genes: GAD1 or GAD2

55. (No1)
   pmet_HMR_4690 [cytosol] + 3.6075e-05 prot_Q99259 [extracellular] -> 4-aminobutyrate [cytosol] + CO2 [cytosol]
   Genes: GAD1

56. (No2)
   pmet_HMR_4690 [cytosol] + 3.6075e-05 prot_Q05329 [extracellular] -> 4-aminobutyrate [cytosol] + CO2 [cytosol]
   Genes: GAD2

57. (reversible) (arm)
   glutamate + OAA -> pmet_HMR_3829_REV  (cytosol)
   Genes: GOT1 or GOT1L1

58. (reversible) (No1)
   8.6266e-07 prot_P17174 [extracellular] + pmet_HMR_3829_REV [cytosol] -> AKG [cytosol] + aspartate [cytosol]
   Genes: GOT1

59. (No1)
   AKG [cytosol] + alanine [cytosol] + 2.4719e-06 prot_P24298 [extracellular] -> glutamate [cytosol] + pyruvate [cytosol]
   Genes: GPT

60. (reversible) (No1)
   glutamate [cytosol] + pyruvate [cytosol] + 3.215e-05 prot_P24298 [extracellular] -> AKG [cytosol] + alanine [cytosol]
   Genes: GPT

61. (reversible)
   alanine -> D-alanine  (cytosol)
   Genes: PLPBP

62. HMR_7642
   D-alanine -> alanine  (cytosol)
   Genes: PLPBP

63. (No1)
   glutamine [cytosol] + pyruvate [cytosol] + 9.5785e-06 prot_Q16773 [extracellular] -> 2-oxoglutaramate [cytosol] + alanine [cytosol]
   Genes: KYAT1

64. (No1)
   2-oxoglutaramate [cytosol] + H2O [cytosol] + 1.5873e-05 prot_Q9NQR4 [extracellular] -> AKG [cytosol] + H+ [cytosol] + NH3 [cytosol]
   Genes: NIT2

65. (No1)
   aspartate [cytosol] + ATP [cytosol] + citrulline [cytosol] + 2.145e-05 prot_P00966 [extracellular] -> AMP [cytosol] + argininosuccinate [cytosol] + H+ [cytosol] + PPi [cytosol]
   Genes: ASS1

66. (reversible) (arm)
   argininosuccinate -> pmet_HMR_3813_REV  (cytosol)
   Genes: ASL or CRCP

67. (reversible) (No1)
   8.4688e-05 prot_P04424 [extracellular] + pmet_HMR_3813_REV [cytosol] -> arginine [cytosol] + fumarate [cytosol]
   Genes: ASL

68. (arm)
   arginine + fumarate -> pmet_HMR_3813  (cytosol)
   Genes: ASL or CRCP

69. (No1)
   pmet_HMR_3813 [cytosol] + 8.0515e-06 prot_P04424 [extracellular] -> argininosuccinate [cytosol]
   Genes: ASL

70. (No2)
   pmet_HMR_3813 [cytosol] + 8.0515e-06 prot_O75575 [extracellular] -> argininosuccinate [cytosol]
   Genes: CRCP

71. (reversible) (No2)
   8.4688e-05 prot_O75575 [extracellular] + pmet_HMR_3813_REV [cytosol] -> arginine [cytosol] + fumarate [cytosol]
   Genes: CRCP

72. (No1)
   aspartate [cytosol] + 1.3603e-06 prot_P07954 [extracellular] -> fumarate [cytosol] + H+ [cytosol] + NH3 [cytosol]
   Genes: FH

73. (No1)
   aspartate [cytosol] + ATP [cytosol] + glutamine [cytosol] + H2O [cytosol] + 0.0001634 prot_P08243 [extracellular] -> AMP [cytosol] + asparagine [cytosol] + glutamate [cytosol] + H+ [cytosol] + PPi [cytosol]
   Genes: ASNS

74. (arm)
   asparagine + H2O -> pmet_HMR_4172  (cytosol)
   Genes: ASRGL1 or ASPG

75. (No1)
   8.7078e-05 prot_Q7L266 [extracellular] + pmet_HMR_4172 [cytosol] -> aspartate [cytosol] + H+ [cytosol] + NH3 [cytosol]
   Genes: ASRGL1

76. (No2)
   7.5075e-06 prot_Q86U10 [extracellular] + pmet_HMR_4172 [cytosol] -> aspartate [cytosol] + H+ [cytosol] + NH3 [cytosol]
   Genes: ASPG

77. (reversible) (arm)
   acetate + asparagine -> pmet_HMR_6969_REV  (cytosol)
   Genes: ASPA or ACY3

78. (reversible) (No1)
   2.3946e-06 prot_P45381 [extracellular] + pmet_HMR_6969_REV [cytosol] -> H2O [cytosol] + N-acetyl-L-asparagine [cytosol]
   Genes: ASPA

79. (arm)
   H2O + N-acetyl-L-asparagine -> pmet_HMR_6969  (cytosol)
   Genes: ASPA or ACY3

80. (No1)
   pmet_HMR_6969 [cytosol] + 2.3946e-06 prot_P45381 [extracellular] -> acetate [cytosol] + asparagine [cytosol]
   Genes: ASPA

81. (No2)
   pmet_HMR_6969 [cytosol] + 9.1676e-05 prot_Q96HD9 [extracellular] -> acetate [cytosol] + asparagine [cytosol]
   Genes: ACY3

82. (reversible) (No2)
   9.1676e-05 prot_Q96HD9 [extracellular] + pmet_HMR_6969_REV [cytosol] -> H2O [cytosol] + N-acetyl-L-asparagine [cytosol]
   Genes: ACY3

83. (reversible) (No2)
   2.2474e-07 prot_Q8NHS2 [extracellular] + pmet_HMR_3829_REV [cytosol] -> AKG [cytosol] + aspartate [cytosol]
   Genes: GOT1L1

84. (No2)
   pmet_HMR_3890 [cytosol] + 5.2709e-06 prot_Q5TDP6 [extracellular] -> ADP [cytosol] + glutamine [cytosol] + Pi [cytosol]
   Genes: LGSN

85. (No2)
   pmet_HMR_3829 [cytosol] + 2.2474e-07 prot_Q8NHS2 [extracellular] -> glutamate [cytosol] + OAA [cytosol]
   Genes: GOT1L1

86. (reversible) (No2)
   1.5179e-05 prot_Q9BVM4 [extracellular] + pmet_HMR_6971_REV [cytosol] -> (S)-2-aminobutanoate [cytosol] + 5-oxoproline [cytosol]
   Genes: GGACT

87. (No2)
   pmet_HMR_6971 [cytosol] + 1.5179e-05 prot_Q9BVM4 [extracellular] -> gamma-L-glutamyl-L-alpha-aminobutyrate [cytosol]
   Genes: GGACT

88. (reversible) (No2)
   1.5179e-05 prot_Q9BVM4 [extracellular] + pmet_HMR_6972_REV [cytosol] -> 5-oxoproline [cytosol] + GSH [cytosol]
   Genes: GGACT

89. (No2)
   1.5179e-05 prot_Q9BVM4 [extracellular] + pmet_HMR_6972 [cytosol] -> gamma-glutamylglutathione [cytosol]
   Genes: GGACT

90. (No1)
   D-aspartate [peroxisome] + H2O [peroxisome] + O2 [peroxisome] + 4.3745e-07 prot_Q99489 [extracellular] -> H+ [peroxisome] + H2O2 [peroxisome] + NH3 [peroxisome] + OAA [peroxisome]
   Genes: DDO

91. (arm)
   H2O + N-acetyl-L-aspartate -> pmet_HMR_8628  (cytosol)
   Genes: ASPA or ACY3

92. (No1)
   2.3946e-06 prot_P45381 [extracellular] + pmet_HMR_8628 [cytosol] -> acetate [cytosol] + aspartate [cytosol]
   Genes: ASPA

93. (No2)
   9.1676e-05 prot_Q96HD9 [extracellular] + pmet_HMR_8628 [cytosol] -> acetate [cytosol] + aspartate [cytosol]
   Genes: ACY3

94. (arm)
   asparagine + H2O -> pmet_HMR_3862  (mitochondria)
   Genes: ASRGL1 or ASPG

95. (No1)
   pmet_HMR_3862 [mitochondria] + 8.7078e-05 prot_Q7L266 [extracellular] -> aspartate [mitochondria] + H+ [mitochondria] + NH3 [mitochondria]
   Genes: ASRGL1

96. (No2)
   pmet_HMR_3862 [mitochondria] + 7.5075e-06 prot_Q86U10 [extracellular] -> aspartate [mitochondria] + H+ [mitochondria] + NH3 [mitochondria]
   Genes: ASPG

97. (No1)
   CoA [mitochondria] + H+ [mitochondria] + N-acetyl-L-asparagine [mitochondria] + 7.2117e-05 prot_Q8N159 [extracellular] -> acetyl-CoA [mitochondria] + asparagine [mitochondria]
   Genes: NAGS

98. (reversible) (No1)
   acetyl-CoA [mitochondria] + asparagine [mitochondria] + 7.2117e-05 prot_Q8N159 [extracellular] -> CoA [mitochondria] + H+ [mitochondria] + N-acetyl-L-asparagine [mitochondria]
   Genes: NAGS

Subsystem: Alanine, aspartate and glutamate metabolism